BbigeminaBOND (maureencarey/paradigm): Intracellular demand
Organism: an organism or community that the file does not name
1 reaction.
The model file names no subsystems; reactions are grouped by the subsystem or pathway that their identifiers have in BiGG, VMH, KEGG or MetaCyc, so a group may be only a fragment of its pathway.

Boundary reactions, cytosol, leaves the system: biomass.